Organism: Escherichia coli O157:H7
Category: Metabolite Pathway / Metabolic
Propagated by homology from SMP0641468

Summary:
Phospholipids are membrane components in E. coli. The major phospholipids of E. coli are phosphatidylethanolamine, phosphatidylglycerol, and cardiolipin. All phospholipids contain sn-glycerol-3-phosphate esterified with fatty acids at the sn-1 and sn-2 positions. The reaction starts from a glycerone phosphate (dihydroxyacetone phosphate) produced in glycolysis. The glycerone phosphate is transformed into an sn-glycerol 3-phosphate (glycerol 3 phosphate) by NADPH-driven glycerol-3-phosphate dehydrogenase. sn-Glycerol 3-phosphate is transformed to a 1-acyl-sn-glycerol 3-phosphate (lysophosphatidic acid). This can be achieved by an sn-glycerol-3-phosphate acyltransferase that interacts either with a long-chain acyl-CoA or with an acyl-[acp]. The 1-acyl-sn-glycerol 3-phosphate is transformed into a 1,2-diacyl-sn-glycerol 3-phosphate (phosphatidic acid) through a 1-acylglycerol-3-phosphate O-acyltransferase. This compound is then converted into a CPD-diacylglycerol through a CTP phosphatidate cytididyltransferase. CPD-diacylglycerol can be transformed either into an L-1-phosphatidylserine or an L-1-phosphatidylglycerol-phosphate through a phosphatidylserine synthase or a phosphatidylglycerophosphate synthase, respectively. The L-1-phosphatidylserine transforms into L-1-phosphatidylethanolamine through a phosphatidylserine decarboxylase. On the other hand, L-1-phosphatidylglycerol-phosphate gets transformed into an L-1-phosphatidyl-glycerol through a phosphatidylglycerophosphatase. These 2 products combine to produce a cardiolipin and an ethanolamine. The L-1 phosphatidyl-glycerol can also interact with cardiolipin synthase resulting in a glycerol and a cardiolipin.

References:
PMID 8041620, PMID 9278503, PMID 16738553, PMID 10074094, PMID 6251087, PMID 6997313, PMID 1557036, PMID 2995358, PMID 2002065, PMID 9205837, PMID 3042771, PMID 7610040, PMID 2846511, PMID 8940025, PMID 9097039, PMID 2846510, PMID 8905232

Pathway: Cardiolipin Biosynthesis CL(16:1(9Z)/16:1(9Z)/14:0/16:1(9Z)) (SMP0676279)